One subsystem of 2702.509 (emmamglass/bacterialvaginosis_interactions), a genome-scale metabolic model of Gardnerella vaginalis: 15 reactions and 20 genes.
The model file names no subsystems; reactions are grouped by the subsystem or pathway that their identifiers have in BiGG, VMH, KEGG or MetaCyc, so a group may be only a fragment of its pathway.
Gene identifiers with a prefix, such as gva:HMPREF0424_0343, appear to be sequence matches in KEGG and can belong to other species.

1. RXN-6182, EC 5.3.1.9
   6-O-phosphonato-alpha-D-glucopyranose ⇌ 6-O-phosphonato-beta-D-fructofuranose  (cytosol)
   Genes: gva:HMPREF0424_0343

2. Phosphoglucomutase, EC 5.4.2.2, 5.4.2.5
   Glucose-1-phosphate ⇌ D-glucose-6-phosphate  (cytosol)
   Genes: salx:SALLE_v1c03860 or gvg:HMPREF0421_20388

3. Glucose-6-Phosphate Isomerase, EC 5.1.3.15, 5.3.1.9
   D-glucose-6-phosphate ⇌ beta-D-Glucose 6-phosphate  (cytosol)
   Genes: gva:HMPREF0424_0343

4. Glucose-6-Phosphate Isomerase, EC 5.3.1.9
   beta-D-Glucose 6-phosphate ⇌ D-fructose-6-phosphate  (cytosol)
   Genes: gva:HMPREF0424_0343

5. Alpha-D-Glucose-1-Phosphate Phosphohydrolase, EC 3.1.3.10
   H2O + Glucose-1-phosphate → Phosphate + ALPHA-D-GLUCOSE  (cytosol)
   Genes: gvh:HMPREF9231_1023

6. 3-PGK, EC 2.7.2.3
   3-Phosphoglycerate + ATP ⇌ ADP + 1,3-Bisphospho-D-glycerate  (cytosol)
   Genes: gvg:HMPREF0421_20767 or dsd:GD606_04755

7. 3-phosphoglyceraldehyde dehydrogenase, EC 1.2.1.12, 1.2.1.59
   NAD + Phosphate + Glyceraldehyde3-phosphate ⇌ 1,3-Bisphospho-D-glycerate + NADH + H+  (cytosol)
   Genes: gvg:HMPREF0421_21168

8. 1,6-Diphosphofructose aldolase, EC 4.1.2.13
   1,6-di-O-phosphonato-beta-D-fructofuranose ⇌ Glycerone-phosphate + Glyceraldehyde3-phosphate  (cytosol)
   Genes: gva:HMPREF0424_0114

9. Triosephosphate Isomerase, EC 5.3.1.1
   Glyceraldehyde3-phosphate ⇌ Glycerone-phosphate  (cytosol)
   Genes: gva:HMPREF0424_0907 or tgy:X802_05030

10. 2-Phospho-D-glycerate 2,3-phosphomutase, EC 5.4.2.1, 5.4.2.11, 5.4.2.12
   3-Phosphoglycerate ⇌ 2-Phospho-D-glycerate  (cytosol)
   Genes: gvg:HMPREF0421_20538 or bcho:BcFMB_06125 or roa:Pd630_LPD07389 or mib:UY43_C0001G0586

11. 14-3-2-protein, EC 4.2.1.11
   2-Phospho-D-glycerate ⇌ H2O + Phosphoenolpyruvate  (cytosol)
   Genes: gva:HMPREF0424_0662

12. ATP:pyruvate 2-O-phosphotransferase, EC 2.7.1.40
   ADP + Phosphoenolpyruvate + H+ ⇌ ATP + Pyruvate  (cytosol)
   Genes: gva:HMPREF0424_0607

13. (S)-Lactate:NAD+ oxidoreductase, EC 1.1.1.27
   L-Lactate + NAD ⇌ NADH + Pyruvate + H+  (cytosol)
   Genes: gva:HMPREF0424_0663

14. pyruvate dehydrogenase E1 component alpha subunit, EC 1.2.4.1, 2.2.1.6, 4.1.1.1
   Pyruvate + TPP + H+ → CO2 + 2-Hydroxyethyl-ThPP  (cytosol)
   Genes: gva:HMPREF0424_1043

15. ALCOHOL-DEHYDROG-RXN, EC 1.1.1.1, 1.1.1.71
   Ethanol + NAD ⇌ Acetaldehyde + NADH + H+  (cytosol)
   Genes: gvg:HMPREF0421_20841 or gva:HMPREF0424_0254

Subsystem: Glycolysis / Gluconeogenesis